Pathway: Biosynthesis of cofactors - Alicyclobacillus fastidiosus (part 1 of 2)
KEGG pathway afas01240
Organism: Alicyclobacillus fastidiosus (Prokaryotes > Bacteria > Bacilli > Alicyclobacillus)
The steps and any description are KEGG's general ones. This genome's genes are matched to them by orthology.
Class: Pathway map

## Pyrimidine ribonucleotide biosynthesis, UMP => UDP/UTP,CDP/CTP (module M00052, complete in this genome)
(1) UMP <=> UDP. ATP + UMP <=> ADP + UDP (R00158, EC 2.7.4.22). Catalysed by uridylate kinase: pyrH (NZD89_17570).
(2) UDP <=> UTP. ATP + UDP <=> ADP + UTP (R00156, EC 2.7.4.6). Catalysed by nucleoside-diphosphate kinase: ndk (NZD89_14515).
(3) UTP => CTP. ATP + UTP + Ammonia <=> ADP + Orthophosphate + CTP (R00571, EC 6.3.4.2). Catalysed by CTP synthase: NZD89_27315. Alternatively: ATP + UTP + L-Glutamine + H2O <=> ADP + Orthophosphate + CTP + L-Glutamate (R00573, EC 6.3.4.2). Catalysed by CTP synthase: NZD89_27315.
(4) CTP <=> CDP. ATP + CDP <=> ADP + CTP (R00570, EC 2.7.4.6). Catalysed by nucleoside-diphosphate kinase: ndk.

## NAD biosynthesis, aspartate => quinolinate => NAD (module M00115, complete in this genome)
(1) L-Aspartate => Iminoaspartate. L-Aspartate + Oxygen <=> Iminoaspartate + Hydrogen peroxide (R00481, EC 1.4.3.16). Catalysed by L-aspartate oxidase: nadB (NZD89_21240).
(2) Iminoaspartate => Quinolinate. Quinolinate + 2 H2O + Orthophosphate <=> Iminoaspartate + Glycerone phosphate (R04292, EC 2.5.1.72). Catalysed by quinolinate synthase: nadA (NZD89_21250).
(3) Quinolinate => Nicotinate D-ribonucleotide. Nicotinate D-ribonucleotide + Diphosphate + CO2 <=> Quinolinate + 5-Phospho-alpha-D-ribose 1-diphosphate (R03348, EC 2.4.2.19). Catalysed by nicotinate-nucleotide pyrophosphorylase (carboxylating): nadC (NZD89_21245).
(4) Nicotinate D-ribonucleotide => Deamino-NAD+. ATP + Nicotinate D-ribonucleotide <=> Diphosphate + Deamino-NAD+ (R03005, EC 2.7.7.18). Catalysed by nicotinate-nucleotide adenylyltransferase: nadD (NZD89_10470).
(5) Deamino-NAD+ => NAD+. ATP + Deamino-NAD+ + Ammonia <=> AMP + Diphosphate + NAD+ (R00189, EC 6.3.1.5). Catalysed by NAD+ synthase: NZD89_09735.

## Coenzyme A biosynthesis, pantothenate => CoA (module M00120, complete in this genome)
(1) Pantothenate => D-4'-Phosphopantothenate. ATP + Pantothenate <=> ADP + D-4'-Phosphopantothenate (R03018, EC 2.7.1.33). Catalysed by type I pantothenate kinase: coaA (NZD89_07430); type III pantothenate kinase: NZD89_01555.
(2) D-4'-Phosphopantothenate => (R)-4'-Phosphopantothenoyl-L-cysteine. CTP + D-4'-Phosphopantothenate + L-Cysteine <=> CMP + Diphosphate + (R)-4'-Phosphopantothenoyl-L-cysteine (R04231, EC 6.3.2.5). Catalysed by phosphopantothenoylcysteine decarboxylase / phosphopantothenate---cysteine ligase: coaBC (NZD89_18980).
(3) (R)-4'-Phosphopantothenoyl-L-cysteine => Pantetheine 4'-phosphate. (R)-4'-Phosphopantothenoyl-L-cysteine <=> Pantetheine 4'-phosphate + CO2 (R03269, EC 4.1.1.36). Catalysed by phosphopantothenoylcysteine decarboxylase / phosphopantothenate---cysteine ligase: coaBC.
(4) Pantetheine 4'-phosphate => Dephospho-CoA. ATP + Pantetheine 4'-phosphate <=> Diphosphate + Dephospho-CoA (R03035, EC 2.7.7.3). Catalysed by pantetheine-phosphate adenylyltransferase: coaD (NZD89_18865).
(5) Dephospho-CoA => CoA. ATP + Dephospho-CoA <=> ADP + CoA (R00130, EC 2.7.1.24). Catalysed by dephospho-CoA kinase: coaE (NZD89_05590).

## Biotin biosynthesis, pimeloyl-ACP/CoA => biotin (module M00123, complete in this genome)
(1) Pimeloyl-[acyl-carrier protein] => 8-Amino-7-oxononanoate. Pimeloyl-[acyl-carrier protein] + L-Alanine <=> 8-Amino-7-oxononanoate + Acyl-carrier protein + CO2 (R10124, EC 2.3.1.47). Catalysed by 8-amino-7-oxononanoate synthase: bioF (NZD89_23605), bioF (NZD89_27830), bioF (NZD89_28370).
(2) New starting compound: Pimeloyl-CoA => 8-Amino-7-oxononanoate. Pimeloyl-CoA + L-Alanine <=> 8-Amino-7-oxononanoate + CoA + CO2 (R03210, EC 2.3.1.47). Catalysed by 8-amino-7-oxononanoate synthase: bioF.
(3) 8-Amino-7-oxononanoate => 7,8-Diaminononanoate. S-Adenosyl-L-methionine + 8-Amino-7-oxononanoate <=> S-Adenosyl-4-methylthio-2-oxobutanoate + 7,8-Diaminononanoate (R03231, EC 2.6.1.62). Catalysed by adenosylmethionine---8-amino-7-oxononanoate aminotransferase: bioA (NZD89_23610), bioA (NZD89_27825), bioA (NZD89_28365).
(4) 7,8-Diaminononanoate => Dethiobiotin. ATP + 7,8-Diaminononanoate + CO2 <=> ADP + Orthophosphate + Dethiobiotin (R03182, EC 6.3.3.3). Catalysed by dethiobiotin synthetase: bioD (NZD89_23600), bioD (NZD89_27835), bioD (NZD89_28375).
(5) Dethiobiotin => Biotin. Dethiobiotin + Sulfur donor + 2 S-Adenosyl-L-methionine + 2 e- + 2 H+ <=> Biotin + 2 L-Methionine + 2 5'-Deoxyadenosine (R01078, EC 2.8.1.6). Catalysed by biotin synthase: bioB (NZD89_23180), bioB (NZD89_27820), bioB (NZD89_28360).

## Adenine ribonucleotide biosynthesis, IMP => ADP,ATP (module M00049, complete in this genome)
(1) IMP => N6-(1,2-Dicarboxyethyl)-AMP. GTP + IMP + L-Aspartate <=> GDP + Orthophosphate + N6-(1,2-Dicarboxyethyl)-AMP (R01135, EC 6.3.4.4). Catalysed by adenylosuccinate synthase: NZD89_07445.
(2) N6-(1,2-Dicarboxyethyl)-AMP => AMP. N6-(1,2-Dicarboxyethyl)-AMP <=> Fumarate + AMP (R01083, EC 4.3.2.2). Catalysed by adenylosuccinate lyase: purB (NZD89_26095).
(3) AMP => ADP. ATP + AMP <=> 2 ADP (R00127, EC 2.7.4.3). Catalysed by adenylate kinase: NZD89_01900.
(4) ADP => ATP. ATP + NDP <=> ADP + Nucleoside triphosphate (R00331, EC 2.7.4.6). Catalysed by nucleoside-diphosphate kinase: ndk.

## Lipoic acid biosynthesis, plants and bacteria, octanoyl-ACP => dihydrolipoyl-E2/H (module M00881, complete in this genome)
(1) Octanoyl-[acp] => [Lipoyl-carrier protein E2]-N6-octanoyl-L-lysine. Octanoyl-[acp] + Lipoyl-carrier protein E2 <=> [Lipoyl-carrier protein E2]-N6-octanoyl-L-lysine + Acyl-carrier protein (R12427, EC 2.3.1.181). Catalysed by lipoyl(octanoyl) transferase: lipB (NZD89_13655).
(2) [Lipoyl-carrier protein E2]-N6-octanoyl-L-lysine => Enzyme N6-(dihydrolipoyl)lysine. [Lipoyl-carrier protein E2]-N6-octanoyl-L-lysine + [Fe-S] cluster scaffold protein carrying a [4Fe-4S]2+ cluster + 2 S-Adenosyl-L-methionine + 2 Reduced [2Fe-2S] ferredoxin + 8 H+ <=> Enzyme N6-(dihydrolipoyl)lysine + [Fe-S] cluster scaffold protein + 2 Hydrogen sulfide + 4 Fe2+ + 2 L-Methionine + 2 5'-Deoxyadenosine + 2 Oxidized [2Fe-2S] ferredoxin (R12423, EC 2.8.1.8). Catalysed by lipoyl synthase: lipA (NZD89_13650).
(3) From the substrate of step 1: Octanoyl-[acp] => [Glycine cleavage system H]-N6-octanoyl-L-lysine. Octanoyl-[acp] + Glycine cleavage system H <=> [Glycine cleavage system H]-N6-octanoyl-L-lysine + Acyl-carrier protein (R12428, EC 2.3.1.181). Catalysed by lipoyl(octanoyl) transferase: lipB.
(4) [Glycine cleavage system H]-N6-octanoyl-L-lysine => Dihydrolipoylprotein. [Glycine cleavage system H]-N6-octanoyl-L-lysine + [Fe-S] cluster scaffold protein carrying a [4Fe-4S]2+ cluster + 2 S-Adenosyl-L-methionine + 2 Reduced [2Fe-2S] ferredoxin + 8 H+ <=> Dihydrolipoylprotein + [Fe-S] cluster scaffold protein + 2 Hydrogen sulfide + 4 Fe2+ + 2 L-Methionine + 2 5'-Deoxyadenosine + 2 Oxidized [2Fe-2S] ferredoxin (R12424, EC 2.8.1.8). Catalysed by lipoyl synthase: lipA.

## Cobalamin biosynthesis, anaerobic, uroporphyrinogen III => sirohydrochlorin => cobyrinate a,c-diamide (module M00924, partly present)
(1) Uroporphyrinogen III => Precorrin 2. 2 S-Adenosyl-L-methionine + Uroporphyrinogen III <=> 2 S-Adenosyl-L-homocysteine + Precorrin 2 (R03194, EC 2.1.1.107). Catalysed by uroporphyrin-III C-methyltransferase: cobA (NZD89_26685); uroporphyrinogen III methyltransferase / synthase: cobA (NZD89_04810).
(2) Precorrin 2 => Sirohydrochlorin. Reaction R03947. No gene is listed for this step.
(3) Sirohydrochlorin => Cobalt-sirohydrochlorin. Sirohydrochlorin + Cobalt ion <=> Cobalt-sirohydrochlorin + 2 H+ (R05807, EC 4.99.1.3). Catalysed by sirohydrochlorin cobaltochelatase: NZD89_26690.
(4) Cobalt-sirohydrochlorin => Cobalt-factor III. Cobalt-sirohydrochlorin + S-Adenosyl-L-methionine <=> Cobalt-factor III + S-Adenosyl-L-homocysteine (R05808, EC 2.1.1.151). Catalysed by precorrin-2/cobalt-factor-2 C20-methyltransferase: cobI (NZD89_26655).
(5) Cobalt-factor III => Cobalt-precorrin 4. S-Adenosyl-L-methionine + Cobalt-factor III + Reduced acceptor <=> S-Adenosyl-L-homocysteine + Cobalt-precorrin 4 + Acceptor (R11580, EC 2.1.1.272). Catalysed by cobalt-factor III methyltransferase: cobJ (NZD89_26680).
(6) Cobalt-precorrin 4 => Cobalt-precorrin 5A. Cobalt-precorrin 4 + S-Adenosyl-L-methionine <=> Cobalt-precorrin 5A + S-Adenosyl-L-homocysteine (R05810, EC 2.1.1.271). Catalysed by precorrin-4/cobalt-precorrin-4 C11-methyltransferase: cobM (NZD89_26650).
(7) Cobalt-precorrin 5A => Cobalt-precorrin 5B. Cobalt-precorrin 5A + H2O <=> Cobalt-precorrin 5B + Acetaldehyde (R07772, EC 3.7.1.12). Catalysed by cobalt-precorrin 5A hydrolase: NZD89_26645.
(8) Cobalt-precorrin 5B => Cobalt-precorrin 6. Cobalt-precorrin 5B + S-Adenosyl-L-methionine <=> Cobalt-precorrin 6 + S-Adenosyl-L-homocysteine (R07773, EC 2.1.1.195). Catalysed by cobalt-precorrin-5B (C1)-methyltransferase: NZD89_26665.
(9) Cobalt-precorrin 6 => Cobalt-dihydro-precorrin 6. Reaction R05812. No gene is listed for this step.
(10) Cobalt-dihydro-precorrin 6 => Cobalt-precorrin 7. Cobalt-dihydro-precorrin 6 + S-Adenosyl-L-methionine <=> Cobalt-precorrin 7 + S-Adenosyl-L-homocysteine + CO2 (R07774, EC 2.1.1.196). Catalysed by precorrin-6B C5,15-methyltransferase / cobalt-precorrin-6B C5,C15-methyltransferase: cbiE (NZD89_26660).
(11) Cobalt-precorrin 7 => Cobalt-precorrin 8. Cobalt-precorrin 7 + S-Adenosyl-L-methionine <=> Cobalt-precorrin 8 + S-Adenosyl-L-homocysteine (R07775, EC 2.1.1.289). Catalysed by precorrin-6B C5,15-methyltransferase / cobalt-precorrin-6B C5,C15-methyltransferase: cbiE.
(12) Cobalt-precorrin 8 <=> Cobyrinate (R05814, EC 5.4.99.60). Catalysed by precorrin-8X/cobalt-precorrin-8 methylmutase: NZD89_26670.
(13) Cobyrinate => Cob(II)yrinate a,c diamide. Cobyrinate + 2 L-Glutamine + 2 ATP + 2 H2O <=> Cob(II)yrinate a,c diamide + 2 L-Glutamate + 2 ADP + 2 Orthophosphate (R05815, EC 6.3.5.11). Catalysed by cobyrinic acid a,c-diamide synthase: NZD89_23050, NZD89_26640.

## Riboflavin biosynthesis, plants and bacteria, GTP => riboflavin/FMN/FAD (module M00125, partly present)
(1) GTP => 2,5-Diamino-6-(5-phospho-D-ribosylamino)pyrimidin-4(3H)-one. GTP + 4 H2O <=> Formate + 2,5-Diamino-6-(5-phospho-D-ribosylamino)pyrimidin-4(3H)-one + 2 Orthophosphate (R00425, EC 3.5.4.25). Catalysed by 3,4-dihydroxy 2-butanone 4-phosphate synthase / GTP cyclohydrolase II: NZD89_05395.
(2) 2,5-Diamino-6-(5-phospho-D-ribosylamino)pyrimidin-4(3H)-one => 5-Amino-6-(5'-phosphoribosylamino)uracil. 2,5-Diamino-6-(5-phospho-D-ribosylamino)pyrimidin-4(3H)-one + H2O <=> 5-Amino-6-(5'-phosphoribosylamino)uracil + Ammonia (R03459, EC 3.5.4.26). Catalysed by diaminohydroxyphosphoribosylaminopyrimidine deaminase / 5-amino-6-(5-phosphoribosylamino)uracil reductase: ribD (NZD89_05385).
(3) 5-Amino-6-(5'-phosphoribosylamino)uracil => 5-Amino-6-(5'-phospho-D-ribitylamino)uracil. 5-Amino-6-(5'-phospho-D-ribitylamino)uracil + NADP+ <=> 5-Amino-6-(5'-phosphoribosylamino)uracil + NADPH + H+ (R03458, EC 1.1.1.193). Catalysed by diaminohydroxyphosphoribosylaminopyrimidine deaminase / 5-amino-6-(5-phosphoribosylamino)uracil reductase: ribD.
(4) 5-Amino-6-(5'-phospho-D-ribitylamino)uracil => 5-Amino-6-(1-D-ribitylamino)uracil. Reaction R07280. No gene is listed for this step.
(5) New starting compound: D-Ribulose 5-phosphate => L-3,4-Dihydroxybutan-2-one 4-phosphate. D-Ribulose 5-phosphate <=> L-3,4-Dihydroxybutan-2-one 4-phosphate + Formate (R07281, EC 4.1.99.12). Catalysed by 3,4-dihydroxy 2-butanone 4-phosphate synthase / GTP cyclohydrolase II: NZD89_05395.
(6) 5-Amino-6-(1-D-ribitylamino)uracil + L-3,4-Dihydroxybutan-2-one 4-phosphate => 6,7-Dimethyl-8-(D-ribityl)lumazine. 5-Amino-6-(1-D-ribitylamino)uracil + L-3,4-Dihydroxybutan-2-one 4-phosphate <=> 6,7-Dimethyl-8-(D-ribityl)lumazine + 2 H2O + Orthophosphate (R04457, EC 2.5.1.78). Catalysed by 6,7-dimethyl-8-ribityllumazine synthase: ribE (NZD89_05400).
(7) 6,7-Dimethyl-8-(D-ribityl)lumazine => Riboflavin. 2 6,7-Dimethyl-8-(D-ribityl)lumazine <=> Riboflavin + 5-Amino-6-(1-D-ribitylamino)uracil (R00066, EC 2.5.1.9). Catalysed by riboflavin synthase: NZD89_05390.
(8) Riboflavin => FMN. ATP + Riboflavin <=> ADP + FMN (R00549, EC 2.7.1.26). Catalysed by riboflavin kinase / FMN adenylyltransferase: NZD89_17490.
(9) FMN => FAD. ATP + FMN <=> Diphosphate + FAD (R00161, EC 2.7.7.2). Catalysed by riboflavin kinase / FMN adenylyltransferase: NZD89_17490.

## Menaquinone biosynthesis, chorismate (+ polyprenyl-PP) => menaquinol (module M00116, partly present)
(1) Chorismate <=> Isochorismate. Reaction R01717. No gene is listed for this step.
(2) Isochorismate => 2-Succinyl-5-enolpyruvyl-6-hydroxy-3-cyclohexene-1-carboxylate. Isochorismate + 2-Oxoglutarate <=> 2-Succinyl-5-enolpyruvyl-6-hydroxy-3-cyclohexene-1-carboxylate + CO2 (R08165, EC 2.2.1.9). Catalysed by 2-succinyl-5-enolpyruvyl-6-hydroxy-3-cyclohexene-1-carboxylate synthase: menD (NZD89_11735).
(3) 2-Succinyl-5-enolpyruvyl-6-hydroxy-3-cyclohexene-1-carboxylate => (1R,6R)-6-Hydroxy-2-succinylcyclohexa-2,4-diene-1-carboxylate. 2-Succinyl-5-enolpyruvyl-6-hydroxy-3-cyclohexene-1-carboxylate <=> (1R,6R)-6-Hydroxy-2-succinylcyclohexa-2,4-diene-1-carboxylate + Pyruvate (R08166, EC 4.2.99.20). Catalysed by 2-succinyl-6-hydroxy-2,4-cyclohexadiene-1-carboxylate synthase: menH (NZD89_11740).
(4) (1R,6R)-6-Hydroxy-2-succinylcyclohexa-2,4-diene-1-carboxylate => 2-Succinylbenzoate. 2-Succinylbenzoate + H2O <=> (1R,6R)-6-Hydroxy-2-succinylcyclohexa-2,4-diene-1-carboxylate (R04031, EC 4.2.1.113). Catalysed by o-succinylbenzoate synthase: menC (NZD89_25790).
(5) 2-Succinylbenzoate => 2-Succinylbenzoyl-CoA. ATP + 2-Succinylbenzoate + CoA <=> AMP + Diphosphate + 2-Succinylbenzoyl-CoA (R04030, EC 6.2.1.26). Catalysed by o-succinylbenzoate---CoA ligase: menE (NZD89_11725).
(6) 2-Succinylbenzoyl-CoA => 1,4-Dihydroxy-2-naphthoyl-CoA. 2-Succinylbenzoyl-CoA <=> 1,4-Dihydroxy-2-naphthoyl-CoA + H2O (R07263, EC 4.1.3.36). Catalysed by naphthoate synthase: menB (NZD89_11720).
(7) 1,4-Dihydroxy-2-naphthoyl-CoA => 1,4-Dihydroxy-2-naphthoate. 1,4-Dihydroxy-2-naphthoyl-CoA + H2O <=> 1,4-Dihydroxy-2-naphthoate + CoA (R07262, EC 3.1.2.28). Catalysed by 1,4-dihydroxy-2-naphthoyl-CoA hydrolase: NZD89_21165.
(8) 1,4-Dihydroxy-2-naphthoate + all-trans-Polyprenyl diphosphate => Demethylmenaquinol. all-trans-Polyprenyl diphosphate + 1,4-Dihydroxy-2-naphthoate <=> Demethylmenaquinol + Diphosphate + CO2 (R10757, EC 2.5.1.74). Catalysed by 1,4-dihydroxy-2-naphthoate polyprenyltransferase: NZD89_11715.
(9) Demethylmenaquinol => Menaquinol. Demethylmenaquinol + S-Adenosyl-L-methionine <=> Menaquinol + S-Adenosyl-L-homocysteine (R09736, EC 2.1.1.163). Catalysed by demethylmenaquinone methyltransferase / 2-methoxy-6-polyprenyl-1,4-benzoquinol methylase: NZD89_14505.

## Heme biosynthesis, plants and bacteria, glutamate => heme (module M00121, partly present)
(1) L-Glutamate => L-Glutamyl-tRNA(Glu). tRNA(Glu) + L-Glutamate + ATP <=> L-Glutamyl-tRNA(Glu) + Diphosphate + AMP (R05578, EC 6.1.1.17, 6.1.1.24). Catalysed by glutamyl-tRNA synthetase: gltX (NZD89_12995), gluQRS (NZD89_22200); nondiscriminating glutamyl-tRNA synthetase: gltX (NZD89_01685).
(2) L-Glutamyl-tRNA(Glu) => (S)-4-Amino-5-oxopentanoate. L-Glutamyl-tRNA(Glu) + NADPH + H+ <=> (S)-4-Amino-5-oxopentanoate + tRNA(Glu) + NADP+ (R04109, EC 1.2.1.70). Catalysed by glutamyl-tRNA reductase: hemA (NZD89_13130).
(3) (S)-4-Amino-5-oxopentanoate => 5-Aminolevulinate. 5-Aminolevulinate <=> (S)-4-Amino-5-oxopentanoate (R02272, EC 5.4.3.8). Catalysed by glutamate-1-semialdehyde 2,1-aminomutase: NZD89_10355, hemL (NZD89_13155).
(4) 5-Aminolevulinate => Porphobilinogen. 2 5-Aminolevulinate <=> Porphobilinogen + 2 H2O (R00036, EC 4.2.1.24). Catalysed by porphobilinogen synthase: hemB (NZD89_13150).
(5) Porphobilinogen => Hydroxymethylbilane. 4 Porphobilinogen + H2O <=> Hydroxymethylbilane + 4 Ammonia (R00084, EC 2.5.1.61). Catalysed by hydroxymethylbilane synthase: hemC (NZD89_13140).
(6) Hydroxymethylbilane => Uroporphyrinogen III. Hydroxymethylbilane <=> Uroporphyrinogen III + H2O (R03165, EC 4.2.1.75). Catalysed by uroporphyrinogen-III synthase: NZD89_25805; uroporphyrinogen III methyltransferase / synthase: cobA.
(7) Uroporphyrinogen III => Coproporphyrinogen III. Uroporphyrinogen III <=> Coproporphyrinogen III + 4 CO2 (R03197, EC 4.1.1.37). Catalysed by uroporphyrinogen decarboxylase: hemE (NZD89_09915).
(8) Coproporphyrinogen III => Protoporphyrinogen IX. Reaction R03220 or R06895. No gene is listed for this step.
(9) Protoporphyrinogen IX => Protoporphyrin. Reaction R03222 or R09489 or R12605. No gene is listed for this step.
(10) Protoporphyrin => Heme. Protoporphyrin + Fe2+ <=> Heme + 2 H+ (R00310, EC 4.98.1.1). Catalysed by protoporphyrin/coproporphyrin ferrochelatase: hemH (NZD89_09910).

## Pimeloyl-ACP biosynthesis, BioC-BioH pathway, malonyl-ACP => pimeloyl-ACP (module M00572, partly present)
(1) Malonyl-[acyl-carrier protein] => Malonyl-[acp] methyl ester. Reaction R09543. No gene is listed for this step.
(2) Malonyl-[acp] methyl ester => 3-Ketoglutaryl-[acp] methyl ester. Malonyl-[acp] methyl ester + Malonyl-[acyl-carrier protein] <=> 3-Ketoglutaryl-[acp] methyl ester + CO2 + Acyl-carrier protein (R10115, EC 2.3.1.179). Catalysed by 3-oxoacyl-[acyl-carrier-protein] synthase II: NZD89_04875, fabF (NZD89_18815).
(3) 3-Ketoglutaryl-[acp] methyl ester => 3-Hydroxyglutaryl-[acp] methyl ester. 3-Ketoglutaryl-[acp] methyl ester + NADPH + H+ <=> 3-Hydroxyglutaryl-[acp] methyl ester + NADP+ (R10116, EC 1.1.1.100). Catalysed by 3-oxoacyl-[acyl-carrier protein] reductase: NZD89_00345, NZD89_06790, NZD89_08520, NZD89_09700, NZD89_10030, NZD89_15140, fabG (NZD89_18825), fabG (NZD89_19220), NZD89_24005.
(4) 3-Hydroxyglutaryl-[acp] methyl ester => Enoylglutaryl-[acp] methyl ester. 3-Hydroxyglutaryl-[acp] methyl ester <=> Enoylglutaryl-[acp] methyl ester + H2O (R10117, EC 4.2.1.59). Catalysed by 3-hydroxyacyl-[acyl-carrier-protein] dehydratase: fabZ (NZD89_27085).
(5) Enoylglutaryl-[acp] methyl ester => Glutaryl-[acp] methyl ester. Enoylglutaryl-[acp] methyl ester + NADPH + H+ <=> Glutaryl-[acp] methyl ester + NADP+ (R10118, EC 1.3.1.10). Catalysed by enoyl-[acyl-carrier protein] reductase I: fabI (NZD89_21535).
(6) Glutaryl-[acp] methyl ester => 3-Ketopimeloyl-[acp] methyl ester. Glutaryl-[acp] methyl ester + Malonyl-[acyl-carrier protein] <=> 3-Ketopimeloyl-[acp] methyl ester + CO2 + Acyl-carrier protein (R10119, EC 2.3.1.179). Catalysed by 3-oxoacyl-[acyl-carrier-protein] synthase II: NZD89_04875, fabF.
(7) 3-Ketopimeloyl-[acp] methyl ester => 3-Hydroxypimeloyl-[acp] methyl ester. 3-Ketopimeloyl-[acp] methyl ester + NADPH + H+ <=> 3-Hydroxypimeloyl-[acp] methyl ester + NADP+ (R10120, EC 1.1.1.100). Catalysed by 3-oxoacyl-[acyl-carrier protein] reductase: NZD89_00345, NZD89_06790, NZD89_08520, NZD89_09700, NZD89_10030, NZD89_15140, fabG, NZD89_24005.
(8) 3-Hydroxypimeloyl-[acp] methyl ester => Enoylpimeloyl-[acp] methyl ester. 3-Hydroxypimeloyl-[acp] methyl ester <=> Enoylpimeloyl-[acp] methyl ester + H2O (R10121, EC 4.2.1.59). Catalysed by 3-hydroxyacyl-[acyl-carrier-protein] dehydratase: fabZ.
(9) Enoylpimeloyl-[acp] methyl ester => Pimeloyl-[acyl-carrier protein] methyl ester. Enoylpimeloyl-[acp] methyl ester + NADPH + H+ <=> Pimeloyl-[acyl-carrier protein] methyl ester + NADP+ (R10122, EC 1.3.1.10). Catalysed by enoyl-[acyl-carrier protein] reductase I: fabI.
(10) Pimeloyl-[acyl-carrier protein] methyl ester => Pimeloyl-[acyl-carrier protein]. Reaction R09725. No gene is listed for this step.

## Heme biosynthesis, bacteria, glutamyl-tRNA => coproporphyrin III => heme (module M00926, partly present)
(1) L-Glutamyl-tRNA(Glu) => (S)-4-Amino-5-oxopentanoate. Reaction R04109 (hemA), as in step 2 of module M00121.
(2) (S)-4-Amino-5-oxopentanoate => 5-Aminolevulinate. Reaction R02272 (NZD89_10355, hemL), as in step 3 of module M00121.
(3) 5-Aminolevulinate => Porphobilinogen. Reaction R00036 (hemB), as in step 4 of module M00121.
(4) Porphobilinogen => Hydroxymethylbilane. Reaction R00084 (hemC), as in step 5 of module M00121.
(5) Hydroxymethylbilane => Uroporphyrinogen III. Reaction R03165 (NZD89_25805, cobA), as in step 6 of module M00121.
(6) Uroporphyrinogen III => Coproporphyrinogen III. Reaction R03197 (hemE), as in step 7 of module M00121.
(7) Coproporphyrinogen III => Coproporphyrin III. Reaction R04178. No gene is listed for this step.
(8) Coproporphyrin III => Fe-coproporphyrin III. Fe-coproporphyrin III + 2 H+ <=> Coproporphyrin III + Fe2+ (R11329, EC 4.99.1.9). Catalysed by protoporphyrin/coproporphyrin ferrochelatase: hemH.
(9) Fe-coproporphyrin III => Heme. Fe-coproporphyrin III + 2 Hydrogen peroxide <=> Heme + 2 CO2 + 4 H2O (R11522, EC 1.3.98.5). Catalysed by hydrogen peroxide-dependent heme synthase: NZD89_13605.

## De novo pyrimidine biosynthesis, glutamine (+ PRPP) => UMP (module M00051, partly present)
(1) L-Glutamine => Carbamoyl phosphate. 2 ATP + L-Glutamine + HCO3- + H2O <=> 2 ADP + Orthophosphate + L-Glutamate + Carbamoyl phosphate (R00575, EC 6.3.5.5). Catalysed by carbamoyl-phosphate synthase large subunit: carB (NZD89_19025); carbamoyl-phosphate synthase small subunit: carA (NZD89_19030).
(2) Carbamoyl phosphate => N-Carbamoyl-L-aspartate. Carbamoyl phosphate + L-Aspartate <=> Orthophosphate + N-Carbamoyl-L-aspartate (R01397, EC 2.1.3.2). Catalysed by aspartate carbamoyltransferase catalytic subunit: pyrB (NZD89_19040).
(3) N-Carbamoyl-L-aspartate => (S)-Dihydroorotate. (S)-Dihydroorotate + H2O <=> N-Carbamoyl-L-aspartate (R01993, EC 3.5.2.3). Catalysed by dihydroorotase: NZD89_06765, NZD89_09030, NZD89_19035.
(4) (S)-Dihydroorotate => Orotate. (S)-Dihydroorotate + Quinone <=> Orotate + Hydroquinone (R01868, EC 1.3.5.2). Catalysed by dihydroorotate dehydrogenase: NZD89_21530. Alternatively: (S)-Dihydroorotate + NAD+ <=> Orotate + H+ + NADH (R01869, EC 1.3.1.14). Catalysed by dihydroorotate dehydrogenase (NAD+) catalytic subunit: NZD89_06775.
